360107.7 (emmamglass/ProbioticsAndWomensHealth): Terpenoid backbone biosynthesis
Organism: Campylobacter hominis ATCC BAA-381
13 reactions and 9 genes.
The model file names no subsystems; reactions are grouped by the subsystem or pathway that their identifiers have in BiGG, VMH, KEGG or MetaCyc, so a group may be only a fragment of its pathway.
The model names genes by KEGG entries, such as cha:CHAB381_1110. These are probably homologs, not this organism's own genes.

- 4--cytidine5-diphospho-2-C-methyl-D-erythritol + ATP <-> 2-phospho-4--cytidine5-diphospho-2-C-methyl-D-erythritol + ADP + H+ in the cytosol. Cdp-Me Kinase (EC 2.7.1.148), encoded by cha:CHAB381_1110.
- 2-C-methyl-D-erythritol4-phosphate + NADP <-> NADPH + H+ + 1-deoxy-D-xylulose5-phosphate in the cytosol. 1-Deoxy-D-xylulose-5-phosphate isomeroreductase (EC 1.1.1.267), encoded by cha:CHAB381_0121.
- 2-C-methyl-D-erythritol2-4-cyclodiphosphate + 2 H+ + 2 Reducedferredoxin <-> H2O + 1-Hydroxy-2-methyl-2-butenyl 4-diphosphate + 2 Oxidizedferredoxin in the cytosol. (E)-4-hydroxy-3-methylbut-2-en-1-yl-diphosphate:oxidized ferredoxin (EC 1.17.7.1), encoded by cha:CHAB381_0996.
- 1-Hydroxy-2-methyl-2-butenyl 4-diphosphate + NADH + H+ -> DMAPP + H2O + NAD in the cytosol. (E)-4-hydroxy-3-methylbut-2-en-1-yl diphosphate reductase (EC 1.17.1.2), encoded by thep:DYI95_005535 or cha:CHAB381_0483.
- Isopentenyldiphosphate + DMAPP -> PPi + H+ + Geranyldiphosphate in the cytosol. (2E,6E)-farnesyl diphosphate synthetase (EC 2.5.1.1), encoded by cha:CHAB381_0201.
- Geranyldiphosphate + Isopentenyldiphosphate -> PPi + H+ + Farnesyldiphosphate in the cytosol. (2E,6E)-farnesyl diphosphate synthase (EC 2.5.1.10), encoded by cha:CHAB381_0201.
- 5 Isopentenyldiphosphate + Farnesyldiphosphate -> Farnesylfarnesylgeraniol + 5 PPi + 5 H+ in the cytosol. (2E,6E)-Farnesyl-Diphosphate:Isopentenyl-Diphosphate Farnesyltranstransferase (Adding 5 Isopentenyl Units) (EC 2.5.1.90), encoded by cha:CHAB381_0895.
- Isopentenyldiphosphate + Farnesyldiphosphate -> Geranylgeranyl diphosphate + PPi + H+ in the cytosol. Trans,Trans-Farnesyl-Diphosphate:Isopentenyl-Diphosphate Farnesyltranstransferase (EC 2.5.1.29), encoded by cha:CHAB381_0201.
- NADPH + H+ + 1-Hydroxy-2-methyl-2-butenyl 4-diphosphate -> H2O + NADP + Isopentenyldiphosphate in the cytosol. (E)-4-hydroxy-3-methylbut-2-en-1-yl diphosphate reductase (EC 1.17.1.2), encoded by thep:DYI95_005535 or cha:CHAB381_0483.
- trans,trans,cis-Geranylgeranyl diphosphate + 7 Isopentenyldiphosphate -> 7 PPi + 7 H+ + Bactoprenyl diphosphate in the cytosol. Di-Trans,Poly-Cis-Decaprenyl-Diphosphate:Isopentenyl-Diphosphate (EC 2.5.1.31), encoded by cha:CHAB381_0970.
- ATP + H+ + Isopentenyl phosphate <-> ADP + Isopentenyldiphosphate in the cytosol. Isopentenyl Phosphate Kinase (EC 2.7.4.-, 2.7.4.26), no gene assigned.
- CMP + 2-C-methyl-D-erythritol2-4-cyclodiphosphate -> 2-phospho-4--cytidine5-diphospho-2-C-methyl-D-erythritol in the cytosol. 2-C-methyl-D-erythritol 2,4-cyclodiphosphate synthase (EC 4.6.1.12), encoded by cha:CHAB381_0932.
- Mevalonic acid + 2 NAD + CoA <-> HMG-CoA + 2 NADH + 2 H+ in the cytosol. (R)-Mevalonate:NAD+ oxidoreductase (CoA-acetylating) (EC 1.1.1.88), no gene assigned.

Genes: cha:CHAB381_0895, cha:CHAB381_1110, thep:DYI95_005535, cha:CHAB381_0483, cha:CHAB381_0970, cha:CHAB381_0201, cha:CHAB381_0121, cha:CHAB381_0996, cha:CHAB381_0932